AGORA 1.03 Kingella oralis ATCC 51147: CoA synthesis
Organism: Kingella oralis ATCC 51147
11 reactions and 12 genes.

1. acyl-carrier protein synthase (ACPS1), EC 2.7.8.7
   apoprotein + CoA → acyl carrier protein + H+ + adenosine 3,5-bismonophosphate(4-)  (cytosol)
   Genes: g.2656.peg.686

2. 2 dehydropantoate formaldehyde lyase 3 methyl 2 oxobutanoate forming (2DHPL)
   2-Dehydropantoate ⇌ 3-methyl-2-oxobutanoate + formaldehyde  (cytosol)
   Genes: g.2656.peg.3

3. 3-methyl-2-oxobutanoate hydroxymethyltransferase (MOHMT), EC 2.1.2.11
   3-methyl-2-oxobutanoate + H2O + 5,10-Methylenetetrahydrofolate → 2-Dehydropantoate + 5,6,7,8-Tetrahydrofolate  (cytosol)
   Genes: 629741.3.peg.1071

4. 2 dehydropantoate 2 reductase (DPRr)
   2-Dehydropantoate + H+ + NADPH ⇌ NADP+ + (R)-Pantoate  (cytosol)
   Genes: g.2656.peg.273

5. pantothenate synthase (PANTS), EC 6.3.2.1
   beta-alanine + ATP + (R)-Pantoate → AMP + H+ + (R)-Pantothenate + Diphosphate  (cytosol)
   Genes: 629741.3.peg.1828

6. Pantothenate Kinase (PNTK), EC 2.7.1.33
   ATP + (R)-Pantothenate → D-4-Phosphopantothenate + ADP + H+  (cytosol)
   Genes: 629741.3.peg.2647

7. Phosphopantothenate-Cysteine Ligase (PPNCL3), EC 6.3.2, 6.3.2.5
   D-4-Phosphopantothenate + ATP + L-cysteine → N-((R)-4-Phosphopantothenoyl)-L-cysteine + AMP + H+ + Diphosphate  (cytosol)
   Genes: 629741.3.peg.1265 or 629741.3.peg.3080

8. Phosphopantothenoylcysteine Decarboxylase (PPCDC), EC 4.1.1.36
   N-((R)-4-Phosphopantothenoyl)-L-cysteine + H+ → CO2 + Pantetheine 4-phosphate  (cytosol)
   Genes: 629741.3.peg.1265 or 629741.3.peg.3080

9. Phosphopantetheine Adenylyltransferase (Ec 2.7.7.3) (PTPAT)
   ATP + H+ + Pantetheine 4-phosphate → Dephospho-CoA + Diphosphate  (cytosol)
   Genes: 629741.3.peg.3053

10. Dephospho Coenzyme A Kinase (DPCOAK), EC 2.7.1.24
   ATP + Dephospho-CoA → ADP + CoA + H+  (cytosol)
   Genes: 629741.3.peg.772

11. (R)-4-Phosphopantothenate:L-Cysteine Ligase Ec:6.3.2.5 (r0671)
   D-4-Phosphopantothenate + CTP + L-cysteine → N-((R)-4-Phosphopantothenoyl)-L-cysteine + CMP + H+ + Diphosphate  (cytosol)
   Genes: g.2656.peg.494 or g.2656.peg.2422